One subsystem of EMBL GEMs Dorea formicigenerans ATCC 27755, a genome-scale metabolic model of Dorea formicigenerans ATCC 27755: 4 reactions and 3 genes.
The model file names no subsystems; reactions are grouped by the subsystem or pathway that their identifiers have in BiGG, VMH, KEGG or MetaCyc, so a group may be only a fragment of its pathway.

1. DCMP deaminase, EC 3.5.4.12
   DCMP + H+ + H2O <-> DUMP + Ammonium  (cytosol)
   Genes: NQ560_RS14790 [WP_005334985_1]

2. Nucleoside-triphosphatase (UTP), EC 3.6.1.5
   H2O + UTP -> H+ + Phosphate + UDP  (cytosol)
   Genes: WP_005333758.1

3. Pyrimidine-nucleoside phosphorylase (cytosine), EC 2.4.2.2
   Cytosine + Alpha-D-Ribose 1-phosphate -> Cytidine + Phosphate  (cytosol)

4. Uridine kinase (ITP:Uridine), EC 2.7.1.48
   ITP + Uridine -> H+ + IDP + UMP  (cytosol)
   Genes: NQ560_RS08995 [WP_005331186_1]

Subsystem: Pyrimidine metabolism